Escherichia coli UTI89 UPEC (Bhagyasri20/ScRNA_seq): Anaplerotic Reactions
Organism: Escherichia coli UTI89
5 reactions and 4 genes.
The model file names no subsystems; reactions are grouped by the subsystem or pathway that their identifiers have in BiGG, VMH, KEGG or MetaCyc, so a group may be only a fragment of its pathway.

1. Malic Enzyme (NADP) (ME2), EC 1.1.1.40
   (S)-Malate + NADP+ → CO2 + NADPH + Pyruvate  (cytosol)
   Genes: 364106.8.peg.2793

2. Malic enzyme (NAD) (ME1), EC 1.1.1.38, 1.1.1.39
   (S)-Malate + NAD+ → CO2 + NADH + Pyruvate  (cytosol)
   Genes: 364106.8.peg.1740

3. Inorganic Diphosphatase (PPA), EC 3.6.1.1
   H2O + Diphosphate → H+ + 2 phosphate  (cytosol)
   Genes: 364106.8.peg.4705

4. Isocitrate lyase (ICL), EC 4.1.3.1
   Isocitrate → Glyoxylate + Succinate  (cytosol)
   Genes: 364106.8.4455_41.peg

5. Phosphoenolpyruvate carboxykinase (PPCK), EC 4.1.1.49
   ATP-energy + Oxaloacetate → ADP + CO2 + Phosphoenolpyruvate  (cytosol)

Genes: 364106.8.peg.2793, 364106.8.peg.1740, 364106.8.peg.4705, 364106.8.4455_41.peg